One subsystem of Path2Models BMID000000141542, a genome-scale metabolic model of Brucella suis (strain ATCC 23445 / NCTC 10510): 3 reactions and 10 genes.
The model assigns no subsystems; reactions are grouped by the KEGG pathway of their KEGG reaction, so a group may be only a fragment of its pathway. Arrows are two-way because the pipeline did not curate directions.

1. D-alanine:D-alanine ligase (ADP-forming), EC 6.3.2.4
   H(+) + D-alanyl-D-alanine + ADP + phosphate ⇌ 2 D-alanine zwitterion + ATP  (intracellular)
   Genes: BSUIS_A1320 or BSUIS_A1480 or MetaCyc_GJIC_1311_MONOMER or MetaCyc_GJIC_1471_MONOMER
   KEGG R01150

2. D-Alanine:2-oxoglutarate aminotransferase, EC 2.6.1.21
   pyruvate + D-glutamate ⇌ D-alanine zwitterion + 2-oxoglutarate  (intracellular)
   Genes: BSUIS_B0927 or MetaCyc_GJIC_2930_MONOMER
   KEGG R01148

3. alanine racemase, EC 5.1.1.1
   D-alanine zwitterion ⇌ L-alanine zwitterion  (intracellular)
   Genes: BSUIS_B0915 or MetaCyc_GJIC_2918_MONOMER or MetaCyc_GJIC_205_MONOMER or MetaCyc_GJIC_1881_MONOMER
   KEGG R00401

Subsystem: D-Alanine metabolism